Isoquinoline alkaloid biosynthesis in Lactobacillus plantarum ZJ316
Subsystem of Path2Models BMID000000142548, a genome-scale metabolic model of Lactobacillus plantarum ZJ316. It holds 2 reactions and 1 gene.
The model assigns no subsystems; reactions are grouped by the KEGG pathway of their KEGG reaction, so a group may be only a fragment of its pathway. Arrows are two-way because the pipeline did not curate directions.

1. L-tyrosine:2-oxoglutarate aminotransferase (MNXR32524_i), EC 2.6.1.1, 2.6.1.5, 2.6.1.57, 2.6.1.9
   2-oxoglutarate + L-tyrosine zwitterion <=> 3-(4-hydroxyphenyl)pyruvate + L-glutamate  (intracellular)
   Genes: zj316_2475

2. L-Tyrosine:oxygen oxidoreductase (deaminating) (MNXR14134_i), EC 1.4.3.2
   H(+) + H2O + dioxygen + L-tyrosine zwitterion <=> H(+) + NH4(+) + 3-(4-hydroxyphenyl)pyruvate + hydrogen peroxide  (intracellular)
   Genes: zj316_2475